Lactobacillus rhamnosus LRHMDP2 (Tjmoutinho/Lactobacillus): Pentose and glucuronate interconversions
Organism: Lacticaseibacillus rhamnosus LRHMDP2
14 reactions and 18 genes.
The model file names no subsystems; reactions are grouped by the subsystem or pathway that their identifiers have in BiGG, VMH, KEGG or MetaCyc, so a group may be only a fragment of its pathway.

- L-ribulose-5-phosphate <=> D-Xylulose5-phosphate in the cytosol. L-ribulose-5-phosphate 4-epimerase (EC 5.1.3.4), encoded by 1203258_._5_._peg_._1249 or 1203258_._5_._peg_._1261.
- ATP + D-Ribulose <=> ADP + H+ + D-Ribulose5-phosphate in the cytosol. ATP:D-ribulose 5-phosphotransferase (EC 2.7.1.16, 2.7.1.47), encoded by 1203258_._5_._peg_._67.
- Xylose <=> D-Lyxulose in the cytosol. D-xylose aldose-ketose-isomerase (EC 5.3.1.5), encoded by 1203258_._5_._peg_._1588 or 1203258_._5_._peg_._1651.
- UTP + Glucose-1-phosphate <=> PPi + UDP-glucose in the cytosol. UTP:alpha-D-glucose-1-phosphate uridylyltransferase (EC 2.7.7.9), encoded by 1203258_._5_._peg_._1553.
- D-Galacturonate <=> D-Tagaturonate in the cytosol. D-Galacturonate aldose-ketose-isomerase (EC 5.3.1.12), encoded by 1203258_._5_._peg_._1912.
- ATP + L-Lyxulose <=> ADP + H+ + L-Xylulose 1-phosphate in the cytosol. ATP:L-xylulose 1-phosphotransferase (EC 2.7.1.5), encoded by 1203258_._5_._peg_._1308 or 1203258_._5_._peg_._1314.
- L-Xylulose 1-phosphate <=> Glycerone-phosphate + Glycolaldehyde in the cytosol. L-xylulose 1-phosphate glycolaldehyde-lyase (glycerone-phosphate-forming) (EC 4.1.2.19), encoded by 1203258_._5_._peg_._1244 or 1203258_._5_._peg_._1765.
- L-ribulose-5-phosphate <=> L-Xylulose 5-phosphate in the cytosol. L-ribulose-5-phosphate 3-epimerase (EC 5.-.-.-, 5.1.3.1, 5.1.3.22), encoded by 1203258_._5_._peg_._2588 or 1203258_._5_._peg_._321.
- NAD + D-Mannonate <=> NADH + H+ + D-Fructuronate in the cytosol. D-Mannonate:NAD+ 5-oxidoreductase (EC 1.1.1.57), encoded by 1203258_._5_._peg_._1910.
- Glucuronate <=> D-Fructuronate in the cytosol. D-glucuronate aldose-ketose-isomerase (EC 5.3.1.12), encoded by 1203258_._5_._peg_._1912.
- NADP + L-Lyxitol <=> NADPH + H+ + L-Arabinose in the cytosol. L-Arabitol:NADP+ 1-oxidoreductase (EC 1.1.1.21), encoded by 1203258_._5_._peg_._2526.
- L-Arabinose <=> L-Ribulose in the cytosol. L-Arabinose aldose-ketose-isomerase (EC 5.3.1.4), encoded by 1203258_._5_._peg_._30.
- D-Mannonate => H2O + 2-keto-3-deoxygluconate in the cytosol. D-mannonate hydro-lyase (EC 4.2.1.8), encoded by 1203258_._5_._peg_._1911.
- NAD + 2-keto-3-deoxygluconate <=> NADH + H+ + 2,5-Diketo-3-deoxy-D-gluconate in the cytosol. 2-Dehydro-3-deoxy-D-gluconate:NAD+ 5-oxidoreductase (EC 1.1.1.125, 1.1.1.127), encoded by 1203258_._5_._peg_._1289 or 1203258_._5_._peg_._1289.

Genes: 1203258_._5_._peg_._1249, 1203258_._5_._peg_._1261, 1203258_._5_._peg_._67, 1203258_._5_._peg_._30, 1203258_._5_._peg_._1588, 1203258_._5_._peg_._1651, 1203258_._5_._peg_._1553, 1203258_._5_._peg_._1289, 1203258_._5_._peg_._1912, 1203258_._5_._peg_._1308, 1203258_._5_._peg_._1314, 1203258_._5_._peg_._2588, 1203258_._5_._peg_._321, 1203258_._5_._peg_._1910, 1203258_._5_._peg_._2526, 1203258_._5_._peg_._1911, 1203258_._5_._peg_._1244, 1203258_._5_._peg_._1765